One subsystem of AGORA2 Vibrio parahaemolyticus BB22OP, a genome-scale metabolic model of Vibrio parahaemolyticus BB22OP, version 2.01: 18 reactions and 7 genes.

1. Hydrolysis of L-alanyl-L-aspartate, EC 3.4.11.23
   L-alanyl-L-aspartate + H2O <=> L-alanine + L-aspartate  (cytosol)
   Genes: VPBB_RS10825 or VPBB_RS12645 or VPBB_RS07445 or VPBB_RS03225 or VPBB_RS13545 or (VPBB_RS02910 or WP_005460223.1) or VPBB_RS13545

2. Hydrolysis of L-alanyl-L-glutamine, EC 3.4.11.23
   L-alanyl-L-glutamine + H2O <=> L-alanine + L-glutamine  (cytosol)
   Genes: VPBB_RS10825 or VPBB_RS12645 or VPBB_RS07445 or VPBB_RS03225 or VPBB_RS13545 or (WP_005460223.1 or VPBB_RS02910) or VPBB_RS13545

3. Hydrolysis of L-alanyl-L-glutamate, EC 3.4.11.23
   L-alanyl-L-glutamate + H2O <=> L-alanine + L-glutamate  (cytosol)
   Genes: VPBB_RS10825 or VPBB_RS12645 or VPBB_RS07445 or VPBB_RS03225 or VPBB_RS13545 or (VPBB_RS02910 or WP_005460223.1) or VPBB_RS13545

4. Hydrolysis of L-alanylglycine, EC 3.4.11.23
   L-alanylglycine + H2O <=> L-alanine + Glycine  (cytosol)
   Genes: VPBB_RS10825 or VPBB_RS12645 or VPBB_RS07445 or VPBB_RS03225 or VPBB_RS13545 or (VPBB_RS02910 or WP_005460223.1) or VPBB_RS13545

5. Hydrolysis of L-alanyl-L-histidine, EC 3.4.11.23
   L-alanyl-L-histidine + H2O <=> L-alanine + L-histidine  (cytosol)
   Genes: VPBB_RS10825 or VPBB_RS12645 or VPBB_RS07445 or VPBB_RS03225 or VPBB_RS13545 or (VPBB_RS02910 or WP_005460223.1) or VPBB_RS13545

6. Hydrolysis of L-alanyl-L-leucine, EC 3.4.11.23
   L-alanyl-L-leucine + H2O <=> L-alanine + L-leucine  (cytosol)
   Genes: VPBB_RS10825 or VPBB_RS12645 or VPBB_RS07445 or VPBB_RS03225 or VPBB_RS13545 or (VPBB_RS02910 or WP_005460223.1) or VPBB_RS13545

7. Hydrolysis of L-alanyl-L-threonine, EC 3.4.11.23
   L-alanyl-L-threonine + H2O <=> L-alanine + L-threonine  (cytosol)
   Genes: VPBB_RS10825 or VPBB_RS12645 or VPBB_RS07445 or VPBB_RS03225 or VPBB_RS13545 or (WP_005460223.1 or VPBB_RS02910) or VPBB_RS13545

8. Hydrolysis of L-methionyl-L-alanine, EC 3.4.11.23
   H2O + L-methionyl-L-alanine <=> L-alanine + L-methionine  (cytosol)
   Genes: VPBB_RS10825 or VPBB_RS12645 or VPBB_RS07445 or VPBB_RS03225 or VPBB_RS13545 or (VPBB_RS02910 or WP_005460223.1) or VPBB_RS13545

9. Hydrolysis of Glycyl-L-methionine, EC 3.4.11.23
   Glycyl-L-methionine + H2O <=> Glycine + L-methionine  (cytosol)
   Genes: VPBB_RS10825 or VPBB_RS12645 or VPBB_RS07445 or VPBB_RS03225 or VPBB_RS13545 or (VPBB_RS02910 or WP_005460223.1) or VPBB_RS13545

10. Hydrolysis of Glycyl-L-asparagine, EC 3.4.11.23
   Glycyl-L-asparagine + H2O <=> L-asparagine + Glycine  (cytosol)
   Genes: VPBB_RS10825 or VPBB_RS12645 or VPBB_RS07445 or VPBB_RS03225 or VPBB_RS13545 or (VPBB_RS02910 or WP_005460223.1) or VPBB_RS13545

11. Hydrolysis of Glycyl-L-aspartate, EC 3.4.11.23
   Glycyl-L-aspartate + H2O <=> L-aspartate + Glycine  (cytosol)
   Genes: VPBB_RS10825 or VPBB_RS12645 or VPBB_RS07445 or VPBB_RS03225 or VPBB_RS13545 or (WP_005460223.1 or VPBB_RS02910) or VPBB_RS13545

12. Hydrolysis of Glycyl-L-glutamine, EC 3.4.11.23
   Glycyl-L-glutamine + H2O <=> L-glutamine + Glycine  (cytosol)
   Genes: VPBB_RS10825 or VPBB_RS12645 or VPBB_RS07445 or VPBB_RS03225 or VPBB_RS13545 or (WP_005460223.1 or VPBB_RS02910) or VPBB_RS13545

13. Hydrolysis of Glycyl-L-glutamate, EC 3.4.11.23
   Glycyl-L-glutamate + H2O <=> L-glutamate + Glycine  (cytosol)
   Genes: VPBB_RS10825 or VPBB_RS12645 or VPBB_RS07445 or VPBB_RS03225 or VPBB_RS13545 or (VPBB_RS02910 or WP_005460223.1) or VPBB_RS13545

14. Hydrolysis of Glycylleucine, EC 3.4.11.2
   Glycylleucine + H2O <=> Glycine + L-leucine  (cytosol)
   Genes: VPBB_RS10825 or VPBB_RS12645 or VPBB_RS07445 or VPBB_RS03225 or VPBB_RS13545 or (VPBB_RS02910 or WP_005460223.1) or VPBB_RS13545

15. Hydrolysis of Glycylphenylalanine, EC 3.4.11.2
   Glycylphenylalanine + H2O <=> Glycine + L-phenylalanine  (cytosol)
   Genes: VPBB_RS10825 or VPBB_RS12645 or VPBB_RS07445 or VPBB_RS03225 or VPBB_RS13545 or (VPBB_RS02910 or WP_005460223.1) or VPBB_RS13545

16. Hydrolysis of Prolylglycine, EC 3.4.13.18
   Glycylproline + H2O <=> Glycine + L-proline  (cytosol)
   Genes: VPBB_RS10825 or VPBB_RS12645 or VPBB_RS07445 or VPBB_RS03225 or VPBB_RS13545 or (VPBB_RS02910 or WP_005460223.1) or VPBB_RS13545

17. Hydrolysis of Glycyl-L-tyrosine, EC 3.4.11.23
   Glycyl-L-tyrosine + H2O <=> Glycine + L-tyrosine  (cytosol)
   Genes: VPBB_RS10825 or VPBB_RS12645 or VPBB_RS07445 or VPBB_RS03225 or VPBB_RS13545 or (WP_005460223.1 or VPBB_RS02910) or VPBB_RS13545

18. Gly-Cys aminopeptidase
   Gly-Cys + H2O => L-cysteine + Glycine  (cytosol)
   Genes: VPBB_RS10825 or VPBB_RS12645 or VPBB_RS07445 or VPBB_RS03225 or VPBB_RS13545 or (WP_005460223.1 or VPBB_RS02910) or VPBB_RS13545

Subsystem: Peptide metabolism